One subsystem of Enterococcus faecalis ATCC 29212 (maitevs/proyecto_redes), a genome-scale metabolic model of Enterococcus faecalis ATCC 29212: 4 reactions and 1 gene.
The model file names no subsystems; reactions are grouped by the subsystem or pathway that their identifiers have in BiGG, VMH, KEGG or MetaCyc, so a group may be only a fragment of its pathway.

- CMP-N-acetyl-beta-neuraminate(2-) + Ganglioside GM1 ⇌ CMP + GD1b + H+ in the cytosol. GD1b synthase, encoded by BQ6123_RS05155.
- N-Acetyl-D-galactosaminyl-1,4-beta-N-acetylneuraminyl-2,3-alpha-D- galactosyl-1,4-beta-D-glucosylceramide + CMP-N-acetyl-beta-neuraminate(2-) ⇌ CMP + GD2 + H+ in the cytosol. GD2 synthase, encoded by BQ6123_RS05155.
- CMP-N-acetyl-beta-neuraminate(2-) + GT1a ⇌ CMP + GQ1 + H+ in the cytosol. GQ1 synthase, encoded by BQ6123_RS05155.
- CMP-N-acetyl-beta-neuraminate(2-) + N-acetylneuraminosyl-D-galactosyl-N-acetyl-D-galactosaminyl-(N-acetylneuraminosyl)-D-galactosyl-D-glucosylceramide dianion ⇌ CMP + GT1b + H+ in the cytosol. GT1b synthase, encoded by BQ6123_RS05155.

Subsystem: O-glycan degradation